A KEGG organism pathway
Organism: Streptomonospora nanhaiensis (Prokaryotes > Bacteria > Actinomycetota > Streptomonospora)
The steps and any description are KEGG's general ones. This genome's genes are matched to them by orthology.

## Reaction sequence 1 (genes listed for only part of it)
Step 1: Palmitoyl-CoA => trans-Hexadec-2-enoyl-CoA. Palmitoyl-CoA + FAD <=> trans-Hexadec-2-enoyl-CoA + FADH2 (R01279, EC 1.3.3.6, 1.3.8.7, 1.3.8.8). Catalysed by acyl-CoA oxidase: OUQ99_02800, OUQ99_08185; acyl-CoA dehydrogenase: OUQ99_07675, OUQ99_09705; long-chain-acyl-CoA dehydrogenase: OUQ99_03420.
Step 2: trans-Hexadec-2-enoyl-CoA <=> (S)-3-Hydroxyhexadecanoyl-CoA. (S)-3-Hydroxyhexadecanoyl-CoA <=> trans-Hexadec-2-enoyl-CoA + H2O (R04738, EC 4.2.1.17). Catalysed by enoyl-CoA hydratase: OUQ99_26085.
Step 3: (S)-3-Hydroxyhexadecanoyl-CoA <=> 3-Oxopalmitoyl-CoA. Reaction R04737. No gene is listed for this step.
Step 4: 3-Oxopalmitoyl-CoA <=> Tetradecanoyl-CoA + Acetyl-CoA. Tetradecanoyl-CoA + Acetyl-CoA <=> CoA + 3-Oxopalmitoyl-CoA (R03991, EC 2.3.1.16). Catalysed by acetyl-CoA acyltransferase: OUQ99_03430, OUQ99_10175.
Step 5: Tetradecanoyl-CoA => trans-Tetradec-2-enoyl-CoA. Tetradecanoyl-CoA + FAD <=> trans-Tetradec-2-enoyl-CoA + FADH2 (R03990, EC 1.3.3.6, 1.3.8.7, 1.3.8.8). Catalysed by acyl-CoA oxidase: OUQ99_02800, OUQ99_08185; acyl-CoA dehydrogenase: OUQ99_07675, OUQ99_09705; long-chain-acyl-CoA dehydrogenase: OUQ99_03420.
Step 6: trans-Tetradec-2-enoyl-CoA <=> (S)-3-Hydroxytetradecanoyl-CoA. (S)-3-Hydroxytetradecanoyl-CoA <=> trans-Tetradec-2-enoyl-CoA + H2O (R04740, EC 4.2.1.17). Catalysed by enoyl-CoA hydratase: OUQ99_26085.
Step 7: (S)-3-Hydroxytetradecanoyl-CoA <=> 3-Oxotetradecanoyl-CoA. Reaction R04739. No gene is listed for this step.
Step 8: 3-Oxotetradecanoyl-CoA <=> Lauroyl-CoA + Acetyl-CoA. Lauroyl-CoA + Acetyl-CoA <=> CoA + 3-Oxotetradecanoyl-CoA (R03858, EC 2.3.1.16). Catalysed by acetyl-CoA acyltransferase: OUQ99_03430, OUQ99_10175.
Step 9: Lauroyl-CoA => 2-trans-Dodecenoyl-CoA. Lauroyl-CoA + FAD <=> 2-trans-Dodecenoyl-CoA + FADH2 (R03857, EC 1.3.3.6, 1.3.8.7, 1.3.8.8). Catalysed by acyl-CoA oxidase: OUQ99_02800, OUQ99_08185; acyl-CoA dehydrogenase: OUQ99_07675, OUQ99_09705; long-chain-acyl-CoA dehydrogenase: OUQ99_03420.
Step 10: 2-trans-Dodecenoyl-CoA <=> (S)-3-Hydroxydodecanoyl-CoA. (S)-3-Hydroxydodecanoyl-CoA <=> 2-trans-Dodecenoyl-CoA + H2O (R04170, EC 4.2.1.17). Catalysed by enoyl-CoA hydratase: OUQ99_26085.
Step 11: (S)-3-Hydroxydodecanoyl-CoA <=> 3-Oxododecanoyl-CoA. Reaction R04741. No gene is listed for this step.
Step 12: 3-Oxododecanoyl-CoA <=> Decanoyl-CoA + Acetyl-CoA. Decanoyl-CoA + Acetyl-CoA <=> CoA + 3-Oxododecanoyl-CoA (R04742, EC 2.3.1.16). Catalysed by acetyl-CoA acyltransferase: OUQ99_03430, OUQ99_10175.
Step 13: Decanoyl-CoA => trans-Dec-2-enoyl-CoA. Decanoyl-CoA + FAD <=> trans-Dec-2-enoyl-CoA + FADH2 (R04754, EC 1.3.3.6, 1.3.8.7, 1.3.8.8). Catalysed by acyl-CoA oxidase: OUQ99_02800, OUQ99_08185; acyl-CoA dehydrogenase: OUQ99_07675, OUQ99_09705; long-chain-acyl-CoA dehydrogenase: OUQ99_03420.
Step 14: trans-Dec-2-enoyl-CoA <=> (S)-Hydroxydecanoyl-CoA. (S)-Hydroxydecanoyl-CoA <=> trans-Dec-2-enoyl-CoA + H2O (R04744, EC 4.2.1.17). Catalysed by enoyl-CoA hydratase: OUQ99_26085.
Step 15: (S)-Hydroxydecanoyl-CoA <=> 3-Oxodecanoyl-CoA. Reaction R04743. No gene is listed for this step.
Step 16: 3-Oxodecanoyl-CoA <=> Octanoyl-CoA + Acetyl-CoA. Octanoyl-CoA + Acetyl-CoA <=> CoA + 3-Oxodecanoyl-CoA (R03778, EC 2.3.1.16). Catalysed by acetyl-CoA acyltransferase: OUQ99_03430, OUQ99_10175.
Step 17: Octanoyl-CoA => trans-Oct-2-enoyl-CoA. Octanoyl-CoA + FAD <=> trans-Oct-2-enoyl-CoA + FADH2 (R03777, EC 1.3.3.6, 1.3.8.7, 1.3.8.8). Catalysed by acyl-CoA oxidase: OUQ99_02800, OUQ99_08185; acyl-CoA dehydrogenase: OUQ99_07675, OUQ99_09705; long-chain-acyl-CoA dehydrogenase: OUQ99_03420.
Step 18: trans-Oct-2-enoyl-CoA <=> (S)-3-Hydroxyoctanoyl-CoA. (S)-3-Hydroxyoctanoyl-CoA <=> trans-Oct-2-enoyl-CoA + H2O (R04746, EC 4.2.1.17). Catalysed by enoyl-CoA hydratase: OUQ99_26085.
Step 19: (S)-3-Hydroxyoctanoyl-CoA <=> 3-Oxooctanoyl-CoA. Reaction R04745. No gene is listed for this step.
Step 20: 3-Oxooctanoyl-CoA <=> Hexanoyl-CoA + Acetyl-CoA. Hexanoyl-CoA + Acetyl-CoA <=> CoA + 3-Oxooctanoyl-CoA (R04747, EC 2.3.1.16). Catalysed by acetyl-CoA acyltransferase: OUQ99_03430, OUQ99_10175.
Step 21: Hexanoyl-CoA => trans-Hex-2-enoyl-CoA. Hexanoyl-CoA + FAD <=> trans-Hex-2-enoyl-CoA + FADH2 (R04751, EC 1.3.3.6, 1.3.8.7, 1.3.8.8). Catalysed by acyl-CoA oxidase: OUQ99_02800, OUQ99_08185; acyl-CoA dehydrogenase: OUQ99_07675, OUQ99_09705; long-chain-acyl-CoA dehydrogenase: OUQ99_03420.
Step 22: trans-Hex-2-enoyl-CoA <=> (S)-Hydroxyhexanoyl-CoA. (S)-Hydroxyhexanoyl-CoA <=> trans-Hex-2-enoyl-CoA + H2O (R04749, EC 4.2.1.17). Catalysed by enoyl-CoA hydratase: OUQ99_26085.
Step 23: (S)-Hydroxyhexanoyl-CoA <=> 3-Oxohexanoyl-CoA. Reaction R04748. No gene is listed for this step.
Step 24: 3-Oxohexanoyl-CoA <=> Butanoyl-CoA + Acetyl-CoA. Acetyl-CoA + Butanoyl-CoA <=> CoA + 3-Oxohexanoyl-CoA (R01177, EC 2.3.1.16, 2.3.1.9). Catalysed by acetyl-CoA C-acetyltransferase: OUQ99_03430, OUQ99_25495, OUQ99_26910; acetyl-CoA acyltransferase: OUQ99_03430, OUQ99_10175.
Step 25: Butanoyl-CoA <=> Crotonoyl-CoA. Butanoyl-CoA + FAD <=> FADH2 + Crotonoyl-CoA (R01175, EC 1.3.3.6, 1.3.8.7). Catalysed by acyl-CoA oxidase: OUQ99_02800, OUQ99_08185; acyl-CoA dehydrogenase: OUQ99_07675, OUQ99_09705.
Step 26: Crotonoyl-CoA <=> (S)-3-Hydroxybutanoyl-CoA. (S)-3-Hydroxybutanoyl-CoA <=> Crotonoyl-CoA + H2O (R03026, EC 4.2.1.17). Catalysed by enoyl-CoA hydratase: OUQ99_26085.
Step 27: (S)-3-Hydroxybutanoyl-CoA <=> Acetoacetyl-CoA. Reaction R01975. No gene is listed for this step.
Step 28: Acetoacetyl-CoA <=> Acetyl-CoA. 2 Acetyl-CoA <=> CoA + Acetoacetyl-CoA (R00238, EC 2.3.1.16, 2.3.1.9). Catalysed by acetyl-CoA C-acetyltransferase: OUQ99_03430, OUQ99_25495, OUQ99_26910; acetyl-CoA acyltransferase: OUQ99_03430, OUQ99_10175.

## Reaction sequence 2 (genes listed for only part of it)
Step 1: Acetyl-CoA => Malonyl-CoA. ATP + Acetyl-CoA + HCO3- <=> ADP + Orthophosphate + Malonyl-CoA (R00742, EC 6.4.1.2). Catalysed by acetyl-CoA/propionyl-CoA/long-chain acyl-CoA carboxylase, biotin carboxylase, biotin carboxyl carrier protein: OUQ99_04460.
Step 2: Malonyl-CoA => Malonyl-[acyl-carrier protein]. Malonyl-CoA + Acyl-carrier protein <=> CoA + Malonyl-[acyl-carrier protein] (R01626, EC 2.3.1.39). Catalysed by [acyl-carrier-protein] S-malonyltransferase: OUQ99_02930, OUQ99_09485.
Step 3: From the substrate of step 1: Acetyl-CoA => Acetyl-[acyl-carrier protein]. Reaction R01624. No gene is listed for this step.
Step 4: Acetyl-[acyl-carrier protein] + Malonyl-[acyl-carrier protein] => Acetoacetyl-[acp]. Acetyl-[acyl-carrier protein] + Malonyl-[acyl-carrier protein] <=> Acetoacetyl-[acp] + CO2 + Acyl-carrier protein (R04355, EC 2.3.1.179). Catalysed by 3-oxoacyl-[acyl-carrier-protein] synthase II: OUQ99_02865, OUQ99_02900, fabF (OUQ99_09470).
* Alternative to steps 3-4: Acetyl-CoA + Malonyl-[acyl-carrier protein] => Acetoacetyl-[acp]. Acetyl-CoA + Malonyl-[acyl-carrier protein] <=> Acetoacetyl-[acp] + CoA + CO2 (R10707, EC 2.3.1.180). Catalysed by 3-oxoacyl-[acyl-carrier-protein] synthase III: OUQ99_09480, OUQ99_11040.

## Further reactions
* Acetoacetyl-[acp] => (3R)-3-Hydroxybutanoyl-[acyl-carrier protein]. (3R)-3-Hydroxybutanoyl-[acyl-carrier protein] + NADP+ <=> Acetoacetyl-[acp] + NADPH + H+ (R04533, EC 1.1.1.100). Catalysed by 3-oxoacyl-[acyl-carrier protein] reductase: fabG (OUQ99_02875), fabG (OUQ99_02920), OUQ99_10450, OUQ99_11020, OUQ99_14160, OUQ99_18995, OUQ99_21250, OUQ99_21815, fabG (OUQ99_24635), OUQ99_28890, fabG (OUQ99_29020).
* Butyryl-[acp] + Malonyl-[acyl-carrier protein] => 3-Oxohexanoyl-[acp]. Butyryl-[acp] + Malonyl-[acyl-carrier protein] <=> 3-Oxohexanoyl-[acp] + CO2 + Acyl-carrier protein (R04952, EC 2.3.1.179). Catalysed by 3-oxoacyl-[acyl-carrier-protein] synthase II: OUQ99_02865, OUQ99_02900, fabF.
* 3-Oxohexanoyl-[acp] => (3R)-3-Hydroxyhexanoyl-[acyl-carrier protein]. (3R)-3-Hydroxyhexanoyl-[acyl-carrier protein] + NADP+ <=> 3-Oxohexanoyl-[acp] + NADPH + H+ (R04953, EC 1.1.1.100). Catalysed by 3-oxoacyl-[acyl-carrier protein] reductase: fabG, OUQ99_10450, OUQ99_11020, OUQ99_14160, OUQ99_18995, OUQ99_21250, OUQ99_21815, OUQ99_28890.
* Hexanoyl-[acp] + Malonyl-[acyl-carrier protein] => 3-Oxooctanoyl-[acp]. Hexanoyl-[acp] + Malonyl-[acyl-carrier protein] <=> 3-Oxooctanoyl-[acp] + CO2 + Acyl-carrier protein (R04957, EC 2.3.1.179). Catalysed by 3-oxoacyl-[acyl-carrier-protein] synthase II: OUQ99_02865, OUQ99_02900, fabF.
* 3-Oxooctanoyl-[acp] => (3R)-3-Hydroxyoctanoyl-[acyl-carrier protein]. (3R)-3-Hydroxyoctanoyl-[acyl-carrier protein] + NADP+ <=> 3-Oxooctanoyl-[acp] + NADPH + H+ (R04536, EC 1.1.1.100). Catalysed by 3-oxoacyl-[acyl-carrier protein] reductase: fabG, OUQ99_10450, OUQ99_11020, OUQ99_14160, OUQ99_18995, OUQ99_21250, OUQ99_21815, OUQ99_28890.
* Octanoyl-[acp] + Malonyl-[acyl-carrier protein] => 3-Oxodecanoyl-[acp]. Octanoyl-[acp] + Malonyl-[acyl-carrier protein] <=> 3-Oxodecanoyl-[acp] + CO2 + Acyl-carrier protein (R04960, EC 2.3.1.179). Catalysed by 3-oxoacyl-[acyl-carrier-protein] synthase II: OUQ99_02865, OUQ99_02900, fabF.
* 3-Oxodecanoyl-[acp] => (3R)-3-Hydroxydecanoyl-[acyl-carrier protein]. (3R)-3-Hydroxydecanoyl-[acyl-carrier protein] + NADP+ <=> 3-Oxodecanoyl-[acp] + NADPH (R04534, EC 1.1.1.100). Catalysed by 3-oxoacyl-[acyl-carrier protein] reductase: fabG, OUQ99_10450, OUQ99_11020, OUQ99_14160, OUQ99_18995, OUQ99_21250, OUQ99_21815, OUQ99_28890.
* Decanoyl-[acp] + Malonyl-[acyl-carrier protein] => 3-Oxododecanoyl-[acp]. Decanoyl-[acp] + Malonyl-[acyl-carrier protein] <=> 3-Oxododecanoyl-[acp] + CO2 + Acyl-carrier protein (R04963, EC 2.3.1.179). Catalysed by 3-oxoacyl-[acyl-carrier-protein] synthase II: OUQ99_02865, OUQ99_02900, fabF.
* 3-Oxododecanoyl-[acp] => (3R)-3-Hydroxydodecanoyl-[acyl-carrier protein]. (3R)-3-Hydroxydodecanoyl-[acyl-carrier protein] + NADP+ <=> 3-Oxododecanoyl-[acp] + NADPH + H+ (R04964, EC 1.1.1.100). Catalysed by 3-oxoacyl-[acyl-carrier protein] reductase: fabG, OUQ99_10450, OUQ99_11020, OUQ99_14160, OUQ99_18995, OUQ99_21250, OUQ99_21815, OUQ99_28890.
* Dodecanoyl-[acyl-carrier protein] + Malonyl-[acyl-carrier protein] => 3-Oxotetradecanoyl-[acp]. Dodecanoyl-[acyl-carrier protein] + Malonyl-[acyl-carrier protein] <=> 3-Oxotetradecanoyl-[acp] + CO2 + Acyl-carrier protein (R04726, EC 2.3.1.179). Catalysed by 3-oxoacyl-[acyl-carrier-protein] synthase II: OUQ99_02865, OUQ99_02900, fabF.
* 3-Oxotetradecanoyl-[acp] => (3R)-3-Hydroxytetradecanoyl-[acyl-carrier protein]. (3R)-3-Hydroxytetradecanoyl-[acyl-carrier protein] + NADP+ <=> 3-Oxotetradecanoyl-[acp] + NADPH + H+ (R04566, EC 1.1.1.100). Catalysed by 3-oxoacyl-[acyl-carrier protein] reductase: fabG, OUQ99_10450, OUQ99_11020, OUQ99_14160, OUQ99_18995, OUQ99_21250, OUQ99_21815, OUQ99_28890.
* Tetradecanoyl-[acp] + Malonyl-[acyl-carrier protein] => 3-Oxohexadecanoyl-[acp]. Tetradecanoyl-[acp] + Malonyl-[acyl-carrier protein] <=> 3-Oxohexadecanoyl-[acp] + CO2 + Acyl-carrier protein (R04968, EC 2.3.1.179). Catalysed by 3-oxoacyl-[acyl-carrier-protein] synthase II: OUQ99_02865, OUQ99_02900, fabF.
* 3-Oxohexadecanoyl-[acp] => (3R)-3-Hydroxypalmitoyl-[acyl-carrier protein]. (3R)-3-Hydroxypalmitoyl-[acyl-carrier protein] + NADP+ <=> 3-Oxohexadecanoyl-[acp] + NADPH + H+ (R04543, EC 1.1.1.100). Catalysed by 3-oxoacyl-[acyl-carrier protein] reductase: fabG, OUQ99_10450, OUQ99_11020, OUQ99_14160, OUQ99_18995, OUQ99_21250, OUQ99_21815, OUQ99_28890.
* (6Z,9Z,12Z,15Z,18Z,21Z)-Tetracosahexaenoyl-CoA => (2E,6Z,9Z,12Z,15Z,18Z,21Z)-Tetracosaheptaenoyl-CoA. (6Z,9Z,12Z,15Z,18Z,21Z)-Tetracosahexaenoyl-CoA + Oxygen <=> (2E,6Z,9Z,12Z,15Z,18Z,21Z)-Tetracosaheptaenoyl-CoA + Hydrogen peroxide (R07934, EC 1.3.3.6). Catalysed by acyl-CoA oxidase: OUQ99_02800, OUQ99_08185.
* (6Z,9Z,12Z,15Z,18Z)-Tetracosapentaenoyl-CoA => (2E,6Z,9Z,12Z,15Z,18Z)-Tetracosahexaenoyl-CoA. (6Z,9Z,12Z,15Z,18Z)-Tetracosapentaenoyl-CoA + Oxygen <=> (2E,6Z,9Z,12Z,15Z,18Z)-Tetracosahexaenoyl-CoA + Hydrogen peroxide (R07950, EC 1.3.3.6). Catalysed by acyl-CoA oxidase: OUQ99_02800, OUQ99_08185.
* Hexadecanoic acid => Palmitoyl-CoA. ATP + Hexadecanoic acid + CoA <=> AMP + Palmitoyl-CoA + Diphosphate (R01280, EC 6.2.1.3). Catalysed by long-chain-fatty-acid---CoA ligase: OUQ99_07235, OUQ99_08545, OUQ99_22525.
* Hexadecanoyl-[acp] => 3-Oxostearoyl-[acp]. Hexadecanoyl-[acp] + Malonyl-[acyl-carrier protein] <=> 3-Oxostearoyl-[acp] + Acyl-carrier protein + CO2 (R07762, EC 2.3.1.179). Catalysed by 3-oxoacyl-[acyl-carrier-protein] synthase II: OUQ99_02865, OUQ99_02900, fabF.
* 3-Oxostearoyl-[acp] => (3R)-3-Hydroxyoctadecanoyl-[acyl-carrier protein]. 3-Oxostearoyl-[acp] + NADPH + H+ <=> (3R)-3-Hydroxyoctadecanoyl-[acyl-carrier protein] + NADP+ (R07763, EC 1.1.1.100). Catalysed by 3-oxoacyl-[acyl-carrier protein] reductase: fabG, OUQ99_10450, OUQ99_11020, OUQ99_14160, OUQ99_18995, OUQ99_21250, OUQ99_21815, OUQ99_28890.
* Links Stearoyl-CoA and Oleoyl-CoA. Stearoyl-CoA + 2 Ferrocytochrome b5 + Oxygen + 2 H+ <=> Oleoyl-CoA + 2 Ferricytochrome b5 + 2 H2O (R02222, EC 1.14.19.1). Catalysed by stearoyl-CoA desaturase (Delta-9 desaturase): OUQ99_04240.

Name of this pathway: Fatty acid metabolism - Streptomonospora nanhaiensis
KEGG pathway snah01212
Class: Pathway map

## Modules complete in this genome
* beta-Oxidation, acyl-CoA synthesis (M00086)
